Fatty acid synthesis in uncultured Clostridium sp ERR1022438
Subsystem of AGORA2 uncultured Clostridium sp ERR1022438, a genome-scale metabolic model of uncultured Clostridium sp ERR1022438, version 2.01. It holds 86 reactions and 20 genes.

1. 3-hydroxyacyl-[acyl-carrier-protein] dehydratase (n-C14:1), EC 4.2.1.59
   (R)-3-hydroxy-cis-myristol-7-eoyl-[acyl-carrier protein] → Water + trans-3-cis-7-myristoleoyl-[acyl-carrier protein]  (cytosol)
   Genes: uncultured_Clostridium_sp_ERR1022438.RAST.CDS.1151 or uncultured_Clostridium_sp_ERR1022438.RAST.CDS.5109

2. 3-hydroxyacyl-[acyl-carrier-protein] dehydratase (n-C18:1), EC 4.2.1.59
   (R)-3-hydroxy-cis-vacc-11-enoyl-[acyl-carrier protein] → Water + trans-3-cis-11-vacceoyl-[acyl-carrier protein]  (cytosol)
   Genes: uncultured_Clostridium_sp_ERR1022438.RAST.CDS.5109 or uncultured_Clostridium_sp_ERR1022438.RAST.CDS.1151

3. 10-methyl-3-oxo-undecanoyl-ACPNADP+ oxidoreductase, EC 1.1.1.100
   10-methyl-3-oxo-undecanoyl-ACP + proton + Nicotinamide adenine dinucleotide phosphate - reduced ⇌ 10-methyl-3-hydroxy-undecanoyl-ACP + Nicotinamide adenine dinucleotide phosphate  (cytosol)
   Genes: uncultured_Clostridium_sp_ERR1022438.RAST.CDS.4791
   MetaNetX MNXR27696

4. 10-methyl-3-oxo-dodecanoyl-ACPNADP+ oxidoreductase, EC 1.1.1.100
   10-methyl-3-oxo-dodecanoyl-ACP + proton + Nicotinamide adenine dinucleotide phosphate - reduced ⇌ 10-methyl-3-hydroxy-dodecanoyl-ACP + Nicotinamide adenine dinucleotide phosphate  (cytosol)
   Genes: uncultured_Clostridium_sp_ERR1022438.RAST.CDS.4791
   MetaNetX MNXR27646

5. 11-methyl-3-oxo-dodecanoyl-ACPNADP+ oxidoreductase, EC 1.1.1.100
   11-methyl-3-oxo-dodecanoyl-ACP + proton + Nicotinamide adenine dinucleotide phosphate - reduced ⇌ 11-methyl-3-hydroxy-dodecanoyl-ACP + Nicotinamide adenine dinucleotide phosphate  (cytosol)
   Genes: uncultured_Clostridium_sp_ERR1022438.RAST.CDS.4791
   MetaNetX MNXR27671

6. 12-methyl-3-oxo-tridecanoyl-ACPNADP+ oxidoreductase, EC 1.1.1.100
   12-methyl-3-oxo-tridecanoyl-ACP + proton + Nicotinamide adenine dinucleotide phosphate - reduced ⇌ 12-methyl-3-hydroxy-tridecanoyl-ACP + Nicotinamide adenine dinucleotide phosphate  (cytosol)
   Genes: uncultured_Clostridium_sp_ERR1022438.RAST.CDS.4791
   MetaNetX MNXR27700

7. 12-methyl-3-oxo-tetra-decanoyl-ACPNADP+ oxidoreductase, EC 1.1.1.100
   12-methyl-3-oxo-tetra-decanoyl-ACP + proton + Nicotinamide adenine dinucleotide phosphate - reduced ⇌ 12-methyl-3-hydroxy-tetra-decanoyl-ACP + Nicotinamide adenine dinucleotide phosphate  (cytosol)
   Genes: uncultured_Clostridium_sp_ERR1022438.RAST.CDS.4791
   MetaNetX MNXR27650

8. 12-methyl-3-hydroxy-tetra-decanoyl-ACP hydro-lyase, EC 4.2.1.59
   12-methyl-3-hydroxy-tetra-decanoyl-ACP → 12-methyl-trans-tetra-dec-2-enoyl-ACP + Water  (cytosol)
   Genes: uncultured_Clostridium_sp_ERR1022438.RAST.CDS.5109 or uncultured_Clostridium_sp_ERR1022438.RAST.CDS.1151
   MetaNetX MNXR27651

9. 13-methyl-3-oxo-tetra-decanoyl-ACPNADP+ oxidoreductase, EC 1.1.1.100
   13-methyl-3-oxo-tetra-decanoyl-ACP + proton + Nicotinamide adenine dinucleotide phosphate - reduced ⇌ 13-methyl-3-hydroxy-tetra-decanoyl-ACP + Nicotinamide adenine dinucleotide phosphate  (cytosol)
   Genes: uncultured_Clostridium_sp_ERR1022438.RAST.CDS.4791
   MetaNetX MNXR27675

10. 13-methyl-3-hydroxy-tetra-decanoyl-ACP hydro-lyase, EC 4.2.1.59
   13-methyl-3-hydroxy-tetra-decanoyl-ACP → 13-methyl-trans-tetra-dec-2-enoyl-ACP + Water  (cytosol)
   Genes: uncultured_Clostridium_sp_ERR1022438.RAST.CDS.1151 or uncultured_Clostridium_sp_ERR1022438.RAST.CDS.5109
   MetaNetX MNXR27676

11. 14-methyl-3-oxo-pentadecanoyl-ACPNADP+ oxidoreductase, EC 1.1.1.100
   14-methyl-3-oxo-pentadecanoyl-ACP + proton + Nicotinamide adenine dinucleotide phosphate - reduced ⇌ 14-methyl-3-hydroxy-pentadecanoyl-ACP + Nicotinamide adenine dinucleotide phosphate  (cytosol)
   Genes: uncultured_Clostridium_sp_ERR1022438.RAST.CDS.4791
   MetaNetX MNXR27704

12. 14-methyl-3-oxo-hexa-decanoyl-ACPNADP+ oxidoreductase, EC 1.1.1.100
   14-methyl-3-oxo-hexa-decanoyl-ACP + proton + Nicotinamide adenine dinucleotide phosphate - reduced ⇌ 14-methyl-3-hydroxy-hexa-decanoyl-ACP + Nicotinamide adenine dinucleotide phosphate  (cytosol)
   Genes: uncultured_Clostridium_sp_ERR1022438.RAST.CDS.4791
   MetaNetX MNXR27654

13. 15-methyl-3-oxo-hexa-decanoyl-ACPNADP+ oxidoreductase, EC 1.1.1.100
   15-methyl-3-oxo-hexa-decanoyl-ACP + proton + Nicotinamide adenine dinucleotide phosphate - reduced ⇌ 15-methyl-3-hydroxy-hexa-decanoyl-ACP + Nicotinamide adenine dinucleotide phosphate  (cytosol)
   Genes: uncultured_Clostridium_sp_ERR1022438.RAST.CDS.4791
   MetaNetX MNXR27679

14. 4-methyl-3-oxo-pentanoyl-ACPNADP+ oxidoreductase, EC 1.1.1.100
   4-methyl-3-oxo-pentanoyl-ACP + proton + Nicotinamide adenine dinucleotide phosphate - reduced ⇌ 4-methyl-3-hydroxy-pentanoyl-ACP + Nicotinamide adenine dinucleotide phosphate  (cytosol)
   Genes: uncultured_Clostridium_sp_ERR1022438.RAST.CDS.4791
   MetaNetX MNXR27684

15. 4-methyl-3-oxo-hexanoyl-ACPNADP+ oxidoreductase, EC 1.1.1.100
   4-methyl-3-oxo-hexanoyl-ACP + proton + Nicotinamide adenine dinucleotide phosphate - reduced ⇌ 4-methyl-3-hydroxy-hexanoyl-ACP + Nicotinamide adenine dinucleotide phosphate  (cytosol)
   Genes: uncultured_Clostridium_sp_ERR1022438.RAST.CDS.4791
   MetaNetX MNXR27634

16. 5-methyl-3-oxo-hexanoyl-ACPNADP+ oxidoreductase, EC 1.1.1.100
   5-methyl-3-oxo-hexanoyl-ACP + proton + Nicotinamide adenine dinucleotide phosphate - reduced ⇌ 5-methyl-3-hydroxy-hexanoyl-ACP + Nicotinamide adenine dinucleotide phosphate  (cytosol)
   Genes: uncultured_Clostridium_sp_ERR1022438.RAST.CDS.4791
   MetaNetX MNXR27659

17. 6-methyl-3-oxo-heptanoyl-ACPNADP+ oxidoreductase, EC 1.1.1.100
   6-methyl-3-oxo-heptanoyl-ACP + proton + Nicotinamide adenine dinucleotide phosphate - reduced ⇌ 6-methyl-3-hydroxy-heptanoyl-ACP + Nicotinamide adenine dinucleotide phosphate  (cytosol)
   Genes: uncultured_Clostridium_sp_ERR1022438.RAST.CDS.4791
   MetaNetX MNXR27688

18. 6-methyl-3-oxo-octanoyl-ACPNADP+ oxidoreductase, EC 1.1.1.100
   6-methyl-3-oxo-octanoyl-ACP + proton + Nicotinamide adenine dinucleotide phosphate - reduced ⇌ 6-methyl-3-hydroxy-octanoyl-ACP + Nicotinamide adenine dinucleotide phosphate  (cytosol)
   Genes: uncultured_Clostridium_sp_ERR1022438.RAST.CDS.4791
   MetaNetX MNXR27638

19. 6-methyl-3-hydroxy-octanoyl-ACP hydro-lyase, EC 4.2.1.59
   6-methyl-3-hydroxy-octanoyl-ACP → 6-methyl-trans-oct-2-enoyl-ACP + Water  (cytosol)
   Genes: uncultured_Clostridium_sp_ERR1022438.RAST.CDS.1151 or uncultured_Clostridium_sp_ERR1022438.RAST.CDS.5109
   MetaNetX MNXR27639

20. 7-methyl-3-oxo-octanoyl-ACPNADP+ oxidoreductase, EC 1.1.1.100
   7-methyl-3-oxo-octanoyl-ACP + proton + Nicotinamide adenine dinucleotide phosphate - reduced ⇌ 7-methyl-3-hydroxy-octanoyl-ACP + Nicotinamide adenine dinucleotide phosphate  (cytosol)
   Genes: uncultured_Clostridium_sp_ERR1022438.RAST.CDS.4791
   MetaNetX MNXR27663

21. 7-methyl-3-hydroxy-octanoyl-ACP hydro-lyase, EC 4.2.1.59
   7-methyl-3-hydroxy-octanoyl-ACP → 7-methyl-trans-oct-2-enoyl-ACP + Water  (cytosol)
   Genes: uncultured_Clostridium_sp_ERR1022438.RAST.CDS.5109 or uncultured_Clostridium_sp_ERR1022438.RAST.CDS.1151
   MetaNetX MNXR27664

22. 8-methyl-3-oxo-decanoyl-ACPNADP+ oxidoreductase, EC 1.1.1.100
   8-methyl-3-oxo-decanoyl-ACP + proton + Nicotinamide adenine dinucleotide phosphate - reduced ⇌ 8-methyl-3-hydroxy-decanoyl-ACP + Nicotinamide adenine dinucleotide phosphate  (cytosol)
   Genes: uncultured_Clostridium_sp_ERR1022438.RAST.CDS.4791
   MetaNetX MNXR27642

23. 8-methyl-3-oxo-nonanoyl-ACPNADP+ oxidoreductase, EC 1.1.1.100
   8-methyl-3-oxo-nonanoyl-ACP + proton + Nicotinamide adenine dinucleotide phosphate - reduced ⇌ 8-methyl-3-hydroxy-nonanoyl-ACP + Nicotinamide adenine dinucleotide phosphate  (cytosol)
   Genes: uncultured_Clostridium_sp_ERR1022438.RAST.CDS.4791
   MetaNetX MNXR27692

24. 9-methyl-3-oxo-decanoyl-ACPNADP+ oxidoreductase, EC 1.1.1.100
   9-methyl-3-oxo-decanoyl-ACP + proton + Nicotinamide adenine dinucleotide phosphate - reduced ⇌ 9-methyl-3-hydroxy-decanoyl-ACP + Nicotinamide adenine dinucleotide phosphate  (cytosol)
   Genes: uncultured_Clostridium_sp_ERR1022438.RAST.CDS.4791
   MetaNetX MNXR27667

25. 9-methyl-3-hydroxy-decanoyl-ACP hydro-lyase, EC 4.2.1.59
   9-methyl-3-hydroxy-decanoyl-ACP → 9-methyl-trans-dec-2-enoyl-ACP + Water  (cytosol)
   Genes: uncultured_Clostridium_sp_ERR1022438.RAST.CDS.5109 or uncultured_Clostridium_sp_ERR1022438.RAST.CDS.1151
   MetaNetX MNXR27668

26. acyl-CoA dehydrogenase (hexanoyl-CoA), EC 1.3.99.3
   Flavin adenine dinucleotide oxidized + Hexanoyl-CoA (n-C6:0CoA) ⇌ Flavin adenine dinucleotide reduced + trans-Hex-2-enoyl-CoA  (cytosol)
   Genes: uncultured_Clostridium_sp_ERR1022438.RAST.CDS.1892

27. 3-hydroxyacyl-CoA dehydratase (3-hydroxyhexanoyl-CoA), EC 4.2.1.17
   (S)-3-Hydroxyhexanoyl-CoA ⇌ Water + trans-Hex-2-enoyl-CoA  (cytosol)
   Genes: uncultured_Clostridium_sp_ERR1022438.RAST.CDS.1979 or uncultured_Clostridium_sp_ERR1022438.RAST.CDS.259 or uncultured_Clostridium_sp_ERR1022438.RAST.CDS.4461
   MetaNetX MNXR1866

28. acyl-CoA dehydrogenase (octanoyl-CoA), EC 1.3.3.6, 1.3.8.7, 1.3.8.8
   Flavin adenine dinucleotide oxidized + Octanoyl-CoA (n-C8:0CoA) ⇌ Flavin adenine dinucleotide reduced + trans-Oct-2-enoyl-CoA  (cytosol)
   Genes: uncultured_Clostridium_sp_ERR1022438.RAST.CDS.1892

29. 3-hydroxyacyl-CoA dehydratase (3-hydroxyoctanoyl-CoA), EC 4.2.1.17
   (S)-3-Hydroxyoctanoyl-CoA ⇌ Water + trans-Oct-2-enoyl-CoA  (cytosol)
   Genes: uncultured_Clostridium_sp_ERR1022438.RAST.CDS.1979 or uncultured_Clostridium_sp_ERR1022438.RAST.CDS.4461 or uncultured_Clostridium_sp_ERR1022438.RAST.CDS.259
   MetaNetX MNXR1867

30. acyl-CoA dehydrogenase (decanoyl-CoA), EC 1.3.99.3
   Decanoyl-CoA (n-C10:0CoA) + Flavin adenine dinucleotide oxidized ⇌ trans-Dec-2-enoyl-CoA + Flavin adenine dinucleotide reduced  (cytosol)
   Genes: uncultured_Clostridium_sp_ERR1022438.RAST.CDS.1892

31. 3-hydroxyacyl-CoA dehydratase (3-hydroxydecanoyl-CoA), EC 4.2.1.17
   (S)-3-Hydroxydecanoyl-CoA ⇌ trans-Dec-2-enoyl-CoA + Water  (cytosol)
   Genes: uncultured_Clostridium_sp_ERR1022438.RAST.CDS.259 or uncultured_Clostridium_sp_ERR1022438.RAST.CDS.4461 or uncultured_Clostridium_sp_ERR1022438.RAST.CDS.1979
   MetaNetX MNXR1868

32. acyl-CoA dehydrogenase (dodecanoyl-CoA), EC 1.3.3.6, 1.3.8.7, 1.3.8.8
   Dodecanoyl-CoA (n-C12:0CoA) + Flavin adenine dinucleotide oxidized ⇌ trans-Dodec-2-enoyl-CoA + Flavin adenine dinucleotide reduced  (cytosol)
   Genes: uncultured_Clostridium_sp_ERR1022438.RAST.CDS.1892

33. 3-hydroxyacyl-CoA dehydratase (3-hydroxydodecanoyl-CoA), EC 4.2.1.17
   (S)-3-Hydroxydodecanoyl-CoA ⇌ trans-Dodec-2-enoyl-CoA + Water  (cytosol)
   Genes: uncultured_Clostridium_sp_ERR1022438.RAST.CDS.4461 or uncultured_Clostridium_sp_ERR1022438.RAST.CDS.259 or uncultured_Clostridium_sp_ERR1022438.RAST.CDS.1979
   MetaNetX MNXR1869

34. enoyl-[acyl-carrier-protein] reductase (NADH) (n-C10:0), EC 1.3.1.9
   proton + Nicotinamide adenine dinucleotide - reduced + trans-Dec-2-enoyl-[acyl-carrier protein] → Decanoyl-ACP (n-C10:0ACP) + Nicotinamide adenine dinucleotide  (cytosol)
   Genes: uncultured_Clostridium_sp_ERR1022438.RAST.CDS.5114 or uncultured_Clostridium_sp_ERR1022438.RAST.CDS.1146
   MetaNetX MNXR68768

35. 3-oxoacyl-[acyl-carrier-protein] synthase (n-C12:0), EC 2.3.1.41
   Decanoyl-ACP (n-C10:0ACP) + proton + Malonyl-[acyl-carrier protein] → 3-Oxododecanoyl-[acyl-carrier protein] + acyl carrier protein + Carbon dioxide  (cytosol)
   Genes: uncultured_Clostridium_sp_ERR1022438.RAST.CDS.1149 or uncultured_Clostridium_sp_ERR1022438.RAST.CDS.5111
   MetaNetX MNXR81381

36. 3-oxoacyl-[acyl-carrier-protein] reductase (n-C12:0), EC 1.1.1.100
   3-Oxododecanoyl-[acyl-carrier protein] + proton + Nicotinamide adenine dinucleotide phosphate - reduced ⇌ (R)-3-Hydroxydodecanoyl-[acyl-carrier protein] + Nicotinamide adenine dinucleotide phosphate  (cytosol)
   Genes: (uncultured_Clostridium_sp_ERR1022438.RAST.CDS.1148 or uncultured_Clostridium_sp_ERR1022438.RAST.CDS.5112) or uncultured_Clostridium_sp_ERR1022438.RAST.CDS.4791
   MetaNetX MNXR68184

37. 3-hydroxyacyl-[acyl-carrier-protein] dehydratase (n-C12:0), EC 4.2.1.59
   (R)-3-Hydroxydodecanoyl-[acyl-carrier protein] → Water + trans-Dodec-2-enoyl-[acyl-carrier protein]  (cytosol)
   Genes: uncultured_Clostridium_sp_ERR1022438.RAST.CDS.5109 or uncultured_Clostridium_sp_ERR1022438.RAST.CDS.1151
   MetaNetX MNXR68168

38. enoyl-[acyl-carrier-protein] reductase (NADH) (n-C12:0), EC 1.3.1.9
   proton + Nicotinamide adenine dinucleotide - reduced + trans-Dodec-2-enoyl-[acyl-carrier protein] → Dodecanoyl-ACP (n-C12:0ACP) + Nicotinamide adenine dinucleotide  (cytosol)
   Genes: uncultured_Clostridium_sp_ERR1022438.RAST.CDS.5114 or uncultured_Clostridium_sp_ERR1022438.RAST.CDS.1146
   MetaNetX MNXR68770

39. 3-oxoacyl-[acyl-carrier-protein] synthase (n-C14:0), EC 2.3.1.41
   Dodecanoyl-ACP (n-C12:0ACP) + proton + Malonyl-[acyl-carrier protein] → 3-Oxotetradecanoyl-[acyl-carrier protein] + acyl carrier protein + Carbon dioxide  (cytosol)
   Genes: uncultured_Clostridium_sp_ERR1022438.RAST.CDS.5111 or uncultured_Clostridium_sp_ERR1022438.RAST.CDS.1149
   MetaNetX MNXR81382

40. 3-oxoacyl-[acyl-carrier-protein] reductase (n-C14:0), EC 1.1.1.100
   3-Oxotetradecanoyl-[acyl-carrier protein] + proton + Nicotinamide adenine dinucleotide phosphate - reduced ⇌ (R)-3-Hydroxytetradecanoyl-[acyl-carrier protein] + Nicotinamide adenine dinucleotide phosphate  (cytosol)
   Genes: (uncultured_Clostridium_sp_ERR1022438.RAST.CDS.5112 or uncultured_Clostridium_sp_ERR1022438.RAST.CDS.1148) or uncultured_Clostridium_sp_ERR1022438.RAST.CDS.4791
   MetaNetX MNXR68185

41. 3-hydroxyacyl-[acyl-carrier-protein] dehydratase (n-C14:0), EC 4.2.1.59
   (R)-3-Hydroxytetradecanoyl-[acyl-carrier protein] → Water + trans-Tetradec-2-enoyl-[acyl-carrier protein]  (cytosol)
   Genes: uncultured_Clostridium_sp_ERR1022438.RAST.CDS.5109 or uncultured_Clostridium_sp_ERR1022438.RAST.CDS.1151
   MetaNetX MNXR68170

42. enoyl-[acyl-carrier-protein] reductase (NADH) (n-C14:0), EC 1.3.1.9
   proton + Nicotinamide adenine dinucleotide - reduced + trans-Tetradec-2-enoyl-[acyl-carrier protein] → Myristoyl-ACP (n-C14:0ACP) + Nicotinamide adenine dinucleotide  (cytosol)
   Genes: uncultured_Clostridium_sp_ERR1022438.RAST.CDS.1146 or uncultured_Clostridium_sp_ERR1022438.RAST.CDS.5114
   MetaNetX MNXR68773

43. 3-oxoacyl-[acyl-carrier-protein] synthase (n-C16:0), EC 2.3.1.41
   proton + Malonyl-[acyl-carrier protein] + Myristoyl-ACP (n-C14:0ACP) → 3-Oxohexadecanoyl-[acyl-carrier protein] + acyl carrier protein + Carbon dioxide  (cytosol)
   Genes: uncultured_Clostridium_sp_ERR1022438.RAST.CDS.5111 or uncultured_Clostridium_sp_ERR1022438.RAST.CDS.1149
   MetaNetX MNXR81383

44. 3-oxoacyl-[acyl-carrier-protein] reductase (n-C16:0), EC 1.1.1.100
   3-Oxohexadecanoyl-[acyl-carrier protein] + proton + Nicotinamide adenine dinucleotide phosphate - reduced ⇌ R-3-hydroxypalmitoyl-[acyl-carrier protein] + Nicotinamide adenine dinucleotide phosphate  (cytosol)
   Genes: (uncultured_Clostridium_sp_ERR1022438.RAST.CDS.1148 or uncultured_Clostridium_sp_ERR1022438.RAST.CDS.5112) or uncultured_Clostridium_sp_ERR1022438.RAST.CDS.4791
   MetaNetX MNXR68186

45. acyl-[acyl-carrier-protein] synthetase  (n-C14:1), EC 6.2.1.20
   acyl carrier protein + ATP + tetradecenoate (n-C14:1) → AMP + Diphosphate + cis-tetradec-7-enoyl-[acyl-carrier protein] (n-C14:1)  (cytosol)
   Genes: uncultured_Clostridium_sp_ERR1022438.RAST.CDS.263 or uncultured_Clostridium_sp_ERR1022438.RAST.CDS.2664 or uncultured_Clostridium_sp_ERR1022438.RAST.CDS.843 or uncultured_Clostridium_sp_ERR1022438.RAST.CDS.1145

46. acyl-[acyl-carrier-protein] synthetase  (n-C16:1)
   acyl carrier protein + ATP + Hexadecenoate (n-C16:1) → AMP + cis-hexadec-9-enoyl-[acyl-carrier protein] (n-C16:1) + Diphosphate  (cytosol)
   Genes: uncultured_Clostridium_sp_ERR1022438.RAST.CDS.2664 or uncultured_Clostridium_sp_ERR1022438.RAST.CDS.263 or uncultured_Clostridium_sp_ERR1022438.RAST.CDS.1145 or uncultured_Clostridium_sp_ERR1022438.RAST.CDS.843

47. acyl-[acyl-carrier-protein] synthetase  (n-C12:0), EC 6.2.1.20
   acyl carrier protein + ATP + laurate → AMP + Dodecanoyl-ACP (n-C12:0ACP) + Diphosphate  (cytosol)
   Genes: uncultured_Clostridium_sp_ERR1022438.RAST.CDS.2664 or uncultured_Clostridium_sp_ERR1022438.RAST.CDS.263 or uncultured_Clostridium_sp_ERR1022438.RAST.CDS.1145 or uncultured_Clostridium_sp_ERR1022438.RAST.CDS.843
   MetaNetX MNXR54932

48. acyl-[acyl-carrier-protein] synthetase  (n-C10:0), EC 6.2.1.20
   acyl carrier protein + ATP + Decanoate (n-C10:0) → AMP + Decanoyl-ACP (n-C10:0ACP) + Diphosphate  (cytosol)
   Genes: uncultured_Clostridium_sp_ERR1022438.RAST.CDS.1145 or uncultured_Clostridium_sp_ERR1022438.RAST.CDS.843 or uncultured_Clostridium_sp_ERR1022438.RAST.CDS.2664 or uncultured_Clostridium_sp_ERR1022438.RAST.CDS.263

49. enoyl-[acyl-carrier-protein] reductase (NADH) (n-C16:0), EC 1.3.1.9
   proton + Nicotinamide adenine dinucleotide - reduced + trans-Hexadec-2-enoyl-[acyl-carrier protein] → Nicotinamide adenine dinucleotide + Palmitoyl-ACP (n-C16:0ACP)  (cytosol)
   Genes: uncultured_Clostridium_sp_ERR1022438.RAST.CDS.1146 or uncultured_Clostridium_sp_ERR1022438.RAST.CDS.5114
   MetaNetX MNXR74372

50. 3-oxoacyl-[acyl-carrier-protein] synthase (n-C18:0), EC 2.3.1.41
   proton + Malonyl-[acyl-carrier protein] + Palmitoyl-ACP (n-C16:0ACP) → 3-Oxooctadecanoyl-[acyl-carrier protein] + acyl carrier protein + Carbon dioxide  (cytosol)
   Genes: uncultured_Clostridium_sp_ERR1022438.RAST.CDS.1149 or uncultured_Clostridium_sp_ERR1022438.RAST.CDS.5111
   MetaNetX MNXR79893

51. 3-oxoacyl-[acyl-carrier-protein] reductase (n-C18:0), EC 1.1.1.100
   3-Oxooctadecanoyl-[acyl-carrier protein] + proton + Nicotinamide adenine dinucleotide phosphate - reduced ⇌ (R)-3-Hydroxyoctadecanoyl-[acyl-carrier protein] + Nicotinamide adenine dinucleotide phosphate  (cytosol)
   Genes: (uncultured_Clostridium_sp_ERR1022438.RAST.CDS.5112 or uncultured_Clostridium_sp_ERR1022438.RAST.CDS.1148) or uncultured_Clostridium_sp_ERR1022438.RAST.CDS.4791
   MetaNetX MNXR27735

52. 3-hydroxyacyl-[acyl-carrier-protein] dehydratase (n-C18:0), EC 4.2.1.59
   (R)-3-Hydroxyoctadecanoyl-[acyl-carrier protein] → Water + trans-octadec-2-enoyl-[acyl-carrier protein]  (cytosol)
   Genes: uncultured_Clostridium_sp_ERR1022438.RAST.CDS.1151 or uncultured_Clostridium_sp_ERR1022438.RAST.CDS.5109
   MetaNetX MNXR27736

53. enoyl-[acyl-carrier-protein] reductase (NADH) (n-C18:0), EC 1.3.1.9
   proton + Nicotinamide adenine dinucleotide - reduced + trans-octadec-2-enoyl-[acyl-carrier protein] → Nicotinamide adenine dinucleotide + Octadecanoyl-ACP (n-C18:0ACP)  (cytosol)
   Genes: uncultured_Clostridium_sp_ERR1022438.RAST.CDS.1146 or uncultured_Clostridium_sp_ERR1022438.RAST.CDS.5114
   MetaNetX MNXR27738

54. 3-hydroxyacyl-CoA dehydratase (3-hydroxyisobutyryl-CoA), EC 4.2.1.17
   2-Methylprop-2-enoyl-CoA + Water → (S)-3-Hydroxyisobutyryl-CoA  (cytosol)
   Genes: uncultured_Clostridium_sp_ERR1022438.RAST.CDS.259 or uncultured_Clostridium_sp_ERR1022438.RAST.CDS.4461 or uncultured_Clostridium_sp_ERR1022438.RAST.CDS.1979
   MetaNetX MNXR32870

55. 3-hydroxyacyl-CoA ((R)-3-hydroxybutanoyl-CoA), EC 4.2.1.55
   (R)-3-hydroxybutanoyl-CoA(4-) ⇌ crotonoyl-CoA(4-) + Water  (cytosol)
   Genes: uncultured_Clostridium_sp_ERR1022438.RAST.CDS.3327 or uncultured_Clostridium_sp_ERR1022438.RAST.CDS.2767
   MetaNetX MNXR154

56. 3-hydroxyacyl-CoA dehydratase (3-hydroxybutanoyl-CoA), EC 4.2.1.17
   (S)-3-hydroxybutanoyl-CoA(4-) ⇌ crotonoyl-CoA(4-) + Water  (cytosol)
   Genes: uncultured_Clostridium_sp_ERR1022438.RAST.CDS.1979 or uncultured_Clostridium_sp_ERR1022438.RAST.CDS.4461 or uncultured_Clostridium_sp_ERR1022438.RAST.CDS.259
   MetaNetX MNXR1863

57. 3-hydroxyacyl-CoA dehydratase (3-hydroxytetradecanoyl-CoA), EC 4.2.1.17
   (S)-3-Hydroxytetradecanoyl-CoA ⇌ Water + trans-Tetradec-2-enoyl-CoA  (cytosol)
   Genes: uncultured_Clostridium_sp_ERR1022438.RAST.CDS.4461 or uncultured_Clostridium_sp_ERR1022438.RAST.CDS.259 or uncultured_Clostridium_sp_ERR1022438.RAST.CDS.1979
   MetaNetX MNXR1870

58. 3-hydroxyacyl-CoA dehydratase (3-hydroxyhexadecanoyl-CoA), EC 4.2.1.17
   (S)-3-Hydroxyhexadecanoyl-CoA ⇌ Water + trans-Hexadec-2-enoyl-CoA  (cytosol)
   Genes: uncultured_Clostridium_sp_ERR1022438.RAST.CDS.1979 or uncultured_Clostridium_sp_ERR1022438.RAST.CDS.259 or uncultured_Clostridium_sp_ERR1022438.RAST.CDS.4461
   MetaNetX MNXR1871

59. acyl-CoA dehydrogenase (hexadecanoyl-CoA), EC 1.3.3.6, 1.3.8.7, 1.3.8.8
   Flavin adenine dinucleotide oxidized + Palmitoyl-CoA (n-C16:0CoA) ⇌ Flavin adenine dinucleotide reduced + trans-Hexadec-2-enoyl-CoA  (cytosol)
   Genes: uncultured_Clostridium_sp_ERR1022438.RAST.CDS.1892

60. 2-Methylprop-2-enoyl-CoA (2-Methylbut-2-enoyl-CoA), EC 4.2.1.17
   2-methylcrotonoyl-CoA(4-) + Water ⇌ (2S,3S)-3-hydroxy-2-methylbutanoyl-CoA(4-)  (cytosol)
   Genes: uncultured_Clostridium_sp_ERR1022438.RAST.CDS.1979 or uncultured_Clostridium_sp_ERR1022438.RAST.CDS.259 or uncultured_Clostridium_sp_ERR1022438.RAST.CDS.4461
   MetaNetX MNXR1873

61. Fatty-Acid- Coenzyme A Ligase (Tetradecanoate), EC 6.2.1.3
   ATP + Coenzyme A + tetradecanoate (n-C14:0) → AMP + Diphosphate + Tetradecanoyl-CoA (n-C14:0CoA)  (cytosol)
   Genes: uncultured_Clostridium_sp_ERR1022438.RAST.CDS.260

62. C160 Fatty Acid Activation, EC 6.2.1.3
   ATP + Coenzyme A + Hexadecanoate (n-C16:0) → AMP + Palmitoyl-CoA (n-C16:0CoA) + Diphosphate  (cytosol)
   Genes: uncultured_Clostridium_sp_ERR1022438.RAST.CDS.260

63. Fatty-Acid- Coenzyme A Ligase (Hexadecenoate)
   ATP + Coenzyme A + Hexadecenoate (n-C16:1) ⇌ AMP + Hexadecenoyl-CoA (n-C16:1CoA) + Diphosphate  (cytosol)
   Genes: uncultured_Clostridium_sp_ERR1022438.RAST.CDS.260
   MetaNetX MNXR99156

64. C180 Fatty Acid Activation, EC 6.2.1.3
   ATP + Coenzyme A + octadecanoate (n-C18:0) → AMP + Diphosphate + Stearoyl-CoA (n-C18:0CoA)  (cytosol)
   Genes: uncultured_Clostridium_sp_ERR1022438.RAST.CDS.260

65. C181 Fatty Acid Activation, EC 6.2.1.3
   ATP + Coenzyme A + octadecenoate (n-C18:1) → AMP + Octadecenoyl-CoA (n-C18:1CoA) + Diphosphate  (cytosol)
   Genes: uncultured_Clostridium_sp_ERR1022438.RAST.CDS.260

66. fatty-acid--CoA ligase (ANTEISO15), EC 6.2.1.3
   ATP + Coenzyme A + Fatty acid (Anteiso-C15:0) ⇌ fa4coa,Anteiso-C15:0 CoA Anteisopentadecanoyl-CoA + AMP + Diphosphate  (cytosol)
   Genes: uncultured_Clostridium_sp_ERR1022438.RAST.CDS.260
   MetaNetX MNXR27602

67. fatty-acid--CoA ligase (ANTEISO17), EC 6.2.1.3
   ATP + Coenzyme A + Fatty acid (Anteiso-C17:0) ⇌ fa12coa,Anteiso-C17:0 CoA Anteisoheptadecanoyl-CoA + AMP + Diphosphate  (cytosol)
   Genes: uncultured_Clostridium_sp_ERR1022438.RAST.CDS.260
   MetaNetX MNXR27605

68. fatty-acid--CoA ligase (ISO14), EC 6.2.1.3
   ATP + Coenzyme A + Fatty acid (Iso-C14:0) ⇌ AMP + fa1coa,Iso-C14:0 CoA Isotetradecanoyl-CoA + Diphosphate  (cytosol)
   Genes: uncultured_Clostridium_sp_ERR1022438.RAST.CDS.260
   MetaNetX MNXR27601

69. fatty-acid--CoA ligase (ISO15), EC 6.2.1.3
   ATP + Coenzyme A + Fatty acid (Iso-C15:0) ⇌ AMP + fa3coa,Iso-C15:0 CoA Isopentadecanoyl-CoA + Diphosphate  (cytosol)
   Genes: uncultured_Clostridium_sp_ERR1022438.RAST.CDS.260
   MetaNetX MNXR27603

70. fatty-acid--CoA ligase (ISO16), EC 6.2.1.3
   ATP + Coenzyme A + Fatty acid (iso-C16:0) ⇌ AMP + fa6coa,Iso-C16:0 CoA Isohexadecanoyl-CoA + Diphosphate  (cytosol)
   Genes: uncultured_Clostridium_sp_ERR1022438.RAST.CDS.260
   MetaNetX MNXR27604

71. fatty-acid--CoA ligase (ISO17), EC 6.2.1.3
   ATP + Coenzyme A + Fatty acid (Iso-C17:0) ⇌ AMP + fa11coa, Iso-C17:0 CoA Isoheptadecanoyl-CoA + Diphosphate  (cytosol)
   Genes: uncultured_Clostridium_sp_ERR1022438.RAST.CDS.260
   MetaNetX MNXR27606

72. 3-hydroxyacyl-CoA dehydrogenase (acetoacetyl-CoA), EC 1.1.1.35
   Acetoacetyl-CoA + proton + Nicotinamide adenine dinucleotide - reduced ⇌ (S)-3-hydroxybutanoyl-CoA(4-) + Nicotinamide adenine dinucleotide  (cytosol)
   Genes: uncultured_Clostridium_sp_ERR1022438.RAST.CDS.1979 or uncultured_Clostridium_sp_ERR1022438.RAST.CDS.259 or uncultured_Clostridium_sp_ERR1022438.RAST.CDS.4461
   MetaNetX MNXR2899

73. beta-ketoacyl-ACP synthase, EC 2.3.1.41
   Acetyl-ACP + proton + Malonyl-[acyl-carrier protein] → acyl carrier protein + Acetoacetyl-ACP + Carbon dioxide  (cytosol)
   Genes: uncultured_Clostridium_sp_ERR1022438.RAST.CDS.1149 or uncultured_Clostridium_sp_ERR1022438.RAST.CDS.5111
   MetaNetX MNXR83172

74. 3-oxoacyl-[acyl-carrier-protein] reductase (n-C4:0), EC 1.1.1.100
   Acetoacetyl-ACP + proton + Nicotinamide adenine dinucleotide phosphate - reduced ⇌ (3R)-3-Hydroxyacyl-[acyl-carrier protein] + Nicotinamide adenine dinucleotide phosphate  (cytosol)
   Genes: (uncultured_Clostridium_sp_ERR1022438.RAST.CDS.5112 or uncultured_Clostridium_sp_ERR1022438.RAST.CDS.1148) or uncultured_Clostridium_sp_ERR1022438.RAST.CDS.4791
   MetaNetX MNXR74285

75. 3-hydroxyacyl-[acyl-carrier-protein] dehydratase (n-C4:0), EC 4.2.1.59
   (3R)-3-Hydroxyacyl-[acyl-carrier protein] → But-2-enoyl-[acyl-carrier protein] + Water  (cytosol)
   Genes: uncultured_Clostridium_sp_ERR1022438.RAST.CDS.5109 or uncultured_Clostridium_sp_ERR1022438.RAST.CDS.1151
   MetaNetX MNXR71008

76. enoyl-[acyl-carrier-protein] reductase (NADH) (n-C4:0), EC 1.3.1.9
   But-2-enoyl-[acyl-carrier protein] + proton + Nicotinamide adenine dinucleotide - reduced → Butyryl-ACP (n-C4:0ACP) + Nicotinamide adenine dinucleotide  (cytosol)
   Genes: uncultured_Clostridium_sp_ERR1022438.RAST.CDS.1146 or uncultured_Clostridium_sp_ERR1022438.RAST.CDS.5114

77. 3-oxoacyl-[acyl-carrier-protein] synthase (n-C6:0), EC 2.3.1.41
   Butyryl-ACP (n-C4:0ACP) + proton + Malonyl-[acyl-carrier protein] → 3-Oxohexanoyl-[acyl-carrier protein] + acyl carrier protein + Carbon dioxide  (cytosol)
   Genes: uncultured_Clostridium_sp_ERR1022438.RAST.CDS.5111 or uncultured_Clostridium_sp_ERR1022438.RAST.CDS.1149
   MetaNetX MNXR81385

78. 3-oxoacyl-[acyl-carrier-protein] reductase (n-C6:0), EC 1.1.1.100
   3-Oxohexanoyl-[acyl-carrier protein] + proton + Nicotinamide adenine dinucleotide phosphate - reduced ⇌ (R)-3-Hydroxyhexanoyl-[acyl-carrier protein] + Nicotinamide adenine dinucleotide phosphate  (cytosol)
   Genes: (uncultured_Clostridium_sp_ERR1022438.RAST.CDS.5112 or uncultured_Clostridium_sp_ERR1022438.RAST.CDS.1148) or uncultured_Clostridium_sp_ERR1022438.RAST.CDS.4791
   MetaNetX MNXR68190

79. 3-hydroxyacyl-[acyl-carrier-protein] dehydratase (n-C6:0), EC 4.2.1.59
   (R)-3-Hydroxyhexanoyl-[acyl-carrier protein] → Water + trans-Hex-2-enoyl-[acyl-carrier protein]  (cytosol)
   Genes: uncultured_Clostridium_sp_ERR1022438.RAST.CDS.5109 or uncultured_Clostridium_sp_ERR1022438.RAST.CDS.1151
   MetaNetX MNXR68177

80. enoyl-[acyl-carrier-protein] reductase (NADH) (n-C6:0), EC 1.3.1.9
   proton + Nicotinamide adenine dinucleotide - reduced + trans-Hex-2-enoyl-[acyl-carrier protein] → Hexanoyl-ACP (n-C6:0ACP) + Nicotinamide adenine dinucleotide  (cytosol)
   Genes: uncultured_Clostridium_sp_ERR1022438.RAST.CDS.5114 or uncultured_Clostridium_sp_ERR1022438.RAST.CDS.1146
   MetaNetX MNXR68780

81. 3-oxoacyl-[acyl-carrier-protein] synthase (n-C8:0), EC 2.3.1.41
   proton + Hexanoyl-ACP (n-C6:0ACP) + Malonyl-[acyl-carrier protein] → 3-Oxooctanoyl-[acyl-carrier protein] + acyl carrier protein + Carbon dioxide  (cytosol)
   Genes: uncultured_Clostridium_sp_ERR1022438.RAST.CDS.5111 or uncultured_Clostridium_sp_ERR1022438.RAST.CDS.1149
   MetaNetX MNXR81386

82. 3-oxoacyl-[acyl-carrier-protein] reductase (n-C8:0), EC 1.1.1.100
   3-Oxooctanoyl-[acyl-carrier protein] + proton + Nicotinamide adenine dinucleotide phosphate - reduced ⇌ (R)-3-Hydroxyoctanoyl-[acyl-carrier protein] + Nicotinamide adenine dinucleotide phosphate  (cytosol)
   Genes: (uncultured_Clostridium_sp_ERR1022438.RAST.CDS.1148 or uncultured_Clostridium_sp_ERR1022438.RAST.CDS.5112) or uncultured_Clostridium_sp_ERR1022438.RAST.CDS.4791
   MetaNetX MNXR68191

83. 3-hydroxyacyl-[acyl-carrier-protein] dehydratase (n-C8:0), EC 4.2.1.59
   (R)-3-Hydroxyoctanoyl-[acyl-carrier protein] → Water + trans-Oct-2-enoyl-[acyl-carrier protein]  (cytosol)
   Genes: uncultured_Clostridium_sp_ERR1022438.RAST.CDS.1151 or uncultured_Clostridium_sp_ERR1022438.RAST.CDS.5109
   MetaNetX MNXR68178

84. enoyl-[acyl-carrier-protein] reductase (NADH) (n-C8:0), EC 1.3.1.9
   proton + Nicotinamide adenine dinucleotide - reduced + trans-Oct-2-enoyl-[acyl-carrier protein] → Nicotinamide adenine dinucleotide + Octanoyl-ACP (n-C8:0ACP)  (cytosol)
   Genes: uncultured_Clostridium_sp_ERR1022438.RAST.CDS.5114 or uncultured_Clostridium_sp_ERR1022438.RAST.CDS.1146
   MetaNetX MNXR68782

85. 3-oxoacyl-[acyl-carrier-protein] synthase (n-C10:0), EC 2.3.1.41
   proton + Malonyl-[acyl-carrier protein] + Octanoyl-ACP (n-C8:0ACP) → 3-Oxodecanoyl-[acyl-carrier protein] + acyl carrier protein + Carbon dioxide  (cytosol)
   Genes: uncultured_Clostridium_sp_ERR1022438.RAST.CDS.5111 or uncultured_Clostridium_sp_ERR1022438.RAST.CDS.1149
   MetaNetX MNXR81380

86. 3-oxoacyl-[acyl-carrier-protein] reductase (n-C10:0), EC 1.1.1.100
   3-Oxodecanoyl-[acyl-carrier protein] + proton + Nicotinamide adenine dinucleotide phosphate - reduced ⇌ (R)-3-Hydroxydecanoyl-[acyl-carrier protein] + Nicotinamide adenine dinucleotide phosphate  (cytosol)
   Genes: (uncultured_Clostridium_sp_ERR1022438.RAST.CDS.1148 or uncultured_Clostridium_sp_ERR1022438.RAST.CDS.5112) or uncultured_Clostridium_sp_ERR1022438.RAST.CDS.4791
   MetaNetX MNXR68183